Cardiolipin Biosynthesis CL(10:0/14:1(9Z)/14:1(11Z)/28:1(11Z)) (PW004522)

Organism: Saccharomyces cerevisiae S288C
Source: YMDB

Reactions of these enzymes among the pathway's metabolites:
1. PA(10:0/14:1(9Z)) + Hydrogen Ion + Cytidine triphosphate => Pyrophosphate + CDP-DG(10:0/14:1(9Z)); enzyme: Phosphatidate cytidylyltransferase (CDS1), Phosphatidate cytidylyltransferase, mitochondrial (TAM41)
2. CDP-DG(10:0/14:1(9Z)) + Glycerol 3-phosphate => PGP(16:0/16:0) + Hydrogen Ion + Cytidine monophosphate; enzyme: CDP-diacylglycerol--glycerol-3-phosphate 3-phosphatidyltransferase (PGS1)
3. PGP(16:0/16:0) + water => phosphate + PG(16:0/16:0); enzyme: Phosphatidylglycerophosphatase GEP4, mitochondrial (GEP4)
4. PG(16:0/16:0) + CDP-DG(14:1(11Z)/28:1(11Z)) => Cytidine monophosphate + Hydrogen Ion + CL(10:0/14:1(9Z)/14:1(11Z)/28:1(11Z)); enzyme: Cardiolipin synthase (CRD1)
5. CL(10:0/14:1(9Z)/14:1(11Z)/28:1(11Z)) => 1-MLCL(0:0/16:0/16:0/16:0); enzyme: Cld1p (N1P9W4)
6. 2-MLCL(16:0/16:0/16:0/0:0) => CL(10:0/14:1(9Z)/14:1(11Z)/28:1(11Z)); enzyme: Taz1p (N1NWI7)

Proteins:
Probable 1-acyl-sn-glycerol-3-phosphate acyltransferase (SLC1, YDL052C, P33333); Glycerol-3-phosphate O-acyltransferase 1 (GPT1, YBL011W, P32784); Glycerol-3-phosphate O-acyltransferase 2 (GPT2, YKR067W, P36148); Lysophospholipid acyltransferase (ALE1, YOR175C, Q08548); CDP-diacylglycerol--glycerol-3-phosphate 3-phosphatidyltransferase (PGS1, YCL004W, P25578); Phosphatidate cytidylyltransferase (CDS1, YBR029C, P38221); Cardiolipin synthase (CRD1, YDL142C, Q07560); Lipase 5 (TGL5, YOR081C, Q12043); Lipase 4 (TGL4, YKR089C, P36165); Phosphatidylglycerophosphatase GEP4, mitochondrial (GEP4, YHR100C, P38812); Taz1p (N1NWI7); Cld1p (N1P9W4); Mitochondrial distribution and morphology protein 35 (MDM35, YKL053C-A, O60200); Mitochondrial distribution and morphology protein 10 (MDM10, YAL010C, P18409); Maintenance of mitochondrial morphology protein 1 (MMM1, YLL006W, P41800); Mitochondrial distribution and morphology protein 34 (MDM34, YGL219C, P53083); Phosphatidate cytidylyltransferase, mitochondrial (TAM41, YGR046W, P53230); Protein UPS1, mitochondrial (UPS1, YLR193C, Q05776); Lysophosphatidic acid:oleoyl-CoA acyltransferase 1 (LOA1, YPR139C, Q06508); Mitochondrial distribution and morphology protein 12 (MDM12, YOL009C, Q92328)

Metabolites:
Coenzyme A; Glycerol 3-phosphate; Pyrophosphate; LPA(16:0/0:0); Cytidine triphosphate; Palmityl-CoA; Dihydroxyacetone phosphate; Cytidine monophosphate; NADPH; NADP; hexadec-2-enoyl-CoA; palmitoyl-CoA; hydron; water; phosphate; PA(16:0/16:1(9Z)); CL(10:0/14:1(9Z)/14:1(11Z)/28:1(11Z)); 1-MLCL(0:0/16:0/16:0/16:0); 2-MLCL(16:0/16:0/16:0/0:0); CDP-DG(10:0/14:1(9Z)); CDP-DG(14:1(11Z)/28:1(11Z)); PA(10:0/14:1(9Z)); PGP(16:0/16:0); PG(16:0/16:0); Glycerone phosphate